Pentose phosphate pathway in Escherichia coli PA45
Subsystem of AGORA2 Escherichia coli PA45, a genome-scale metabolic model of Escherichia coli PA45, version 2.01. It holds 25 reactions and 19 genes.

1. 5-dehydro-D-gluconate reductase, EC 1.1.1.69
   5-Dehydro-D-gluconate + H+ + NADPH <=> D-gluconate + NADP+  (cytosol)

2. gluconokinase, EC 2.7.1.12
   ATP + D-gluconate => 6-Phospho-D-gluconate + ADP + H+  (cytosol)
   Genes: BD57_RS04815

3. 6-phosphogluconate dehydratase, EC 4.2.1.12
   6-Phospho-D-gluconate => 2-Dehydro-3-deoxy-D-gluconate 6-phosphate + H2O  (cytosol)
   Genes: 1005511.3.2569_2.peg

4. 2-dehydro-3-deoxy-phosphogluconate aldolase, EC 4.1.2.14
   2-Dehydro-3-deoxy-D-gluconate 6-phosphate => Glyceraldehyde 3-phosphate + Pyruvate  (cytosol)

5. 2-Deoxy-D-ribose-5-phosphate acetaldehyde-lyase, EC 4.1.2.4
   2-deoxy-D-ribose 5-phosphate(2-) <=> Acetaldehyde + Glyceraldehyde 3-phosphate  (cytosol)
   Genes: BD57_RS24915

6. Transaldolase, EC 2.2.1.2
   Glyceraldehyde 3-phosphate + Sedoheptulose 7-phosphate <=> D-Erythrose 4-phosphate + D-Fructose 6-phosphate  (cytosol)
   Genes: 1005511.3.148_41.peg or 1005511.3.3421_41.peg

7. Sedoheptulose 1,7-bisphosphate D-glyceraldehyde-3-phosphate-lyase, EC 4.1.2.13
   Sedoheptulose 1,7-bisphosphate <=> Dihydroxyacetone phosphate + D-Erythrose 4-phosphate  (cytosol)
   Genes: BD57_RS07200 or BD57_RS11505

8. Transketolase, EC 2.2.1.1
   D-Erythrose 4-phosphate + D-xylulose 5-phosphate(2-) <=> D-Fructose 6-phosphate + Glyceraldehyde 3-phosphate  (cytosol)
   Genes: 1005511.3.3422_42.peg or 1005511.3.3934_42.peg

9. Transketolase, EC 2.2.1.1
   alpha-D-Ribose 5-phosphate + D-xylulose 5-phosphate(2-) <=> Glyceraldehyde 3-phosphate + Sedoheptulose 7-phosphate  (cytosol)
   Genes: 1005511.3.3422_42.peg or 1005511.3.3934_42.peg

10. ATPSedoheptulose 7-phosphate 1-phosphotransferase, EC 2.7.1.11
   ATP + Sedoheptulose 7-phosphate => ADP + H+ + Sedoheptulose 1,7-bisphosphate  (cytosol)
   Genes: BD57_RS02135

11. Phosphogluconate Dehydrogenase, EC 1.1.1.351, 1.1.1.44
   6-Phospho-D-gluconate + NADP+ => CO2 + NADPH + D-ribulose 5-phosphate(2-)  (cytosol)
   Genes: 1005511.3.2901_18.peg

12. Ribulose 5-Phosphate 3-Epimerase, EC 5.1.3.1
   D-ribulose 5-phosphate(2-) <=> D-xylulose 5-phosphate(2-)  (cytosol)
   Genes: BD57_RS05100

13. Ribose-5-Phosphate Isomerase, EC 5.3.1.6
   alpha-D-Ribose 5-phosphate <=> D-ribulose 5-phosphate(2-)  (cytosol)

14. Deoxyribokinase, EC 2.7.1.15
   ATP + 2-deoxy-D-ribose => 2-deoxy-D-ribose 5-phosphate(2-) + ADP + H+  (cytosol)
   Genes: BD57_RS02915

15. 2-Deoxy-D-Ribose 1-Phosphate 1, 5-Phosphomutase Ec:5.4.2.7
   2-Deoxy-D-ribose 1-phosphate <=> 2-deoxy-D-ribose 5-phosphate(2-)  (cytosol)
   Genes: BD57_RS24905

16. glucose 6-phosphate dehydrogenase
   D-Glucose 6-phosphate + NADP+ => 6-phospho-D-glucono-1,5-lactone + H+ + NADPH  (cytosol)
   Genes: BD57_RS13285

17. 6-Phosphogluconolactonase, EC 3.1.1.31
   6-phospho-D-glucono-1,5-lactone + H2O => 6-Phospho-D-gluconate + H+  (cytosol)
   Genes: 1005511.3.979_32.peg

18. Glucose dehydrogenase (ubiquinone-8 as acceptor), periplasmatic
   D-glucose [periplasm] + H2O [periplasm] + Ubiquinone-8 [cytosol] => D-gluconate [periplasm] + H+ [periplasm] + Ubiquinol-8 [cytosol]

19. L-idonate 5-dehydrogenase, EC 1.1.1.264
   5-Dehydro-D-gluconate + H+ + NADH <=> L-Idonate + NAD+  (cytosol)

20. Phosphopentomutase, EC 5.4.2.-, 5.4.2.2, 5.4.2.7
   alpha-D-Ribose 1-phosphate <=> alpha-D-Ribose 5-phosphate  (cytosol)
   Genes: BD57_RS24905

21. Phosphoribosylpyrophosphate Synthetase, EC 2.7.6.1
   ATP + alpha-D-Ribose 5-phosphate <=> AMP + H+ + 5-Phospho-alpha-D-ribose 1-diphosphate  (cytosol)
   Genes: BD57_RS17105

22. Ribokinase, EC 2.7.1.15
   ATP + D-ribose => ADP + H+ + alpha-D-Ribose 5-phosphate  (cytosol)
   Genes: BD57_RS02915

23. D-Ribulokinase, EC 2.7.1.47
   ATP + D-ribulose => ADP + H+ + D-ribulose 5-phosphate(2-)  (cytosol)
   Genes: BD57_RS24500

24. L-ribulokinase (L-ribulose), EC 2.7.1.16
   ATP + L-Ribulose => ADP + H+ + L-Ribulose 5-phosphate  (cytosol)
   Genes: BD57_RS24500

25. Xylulokinase, EC 2.7.1.17
   ATP + D-xylulose => ADP + H+ + D-xylulose 5-phosphate(2-)  (cytosol)
   Genes: BD57_RS04005

Genes: BD57_RS02915, BD57_RS24915, 1005511.3.2569_2.peg, BD57_RS07200, BD57_RS11505, BD57_RS13285, 1005511.3.2901_18.peg, BD57_RS04815, BD57_RS02135, 1005511.3.979_32.peg, BD57_RS24905, BD57_RS17105, BD57_RS24500, BD57_RS05100, 1005511.3.148_41.peg, 1005511.3.3421_41.peg, 1005511.3.3422_42.peg, 1005511.3.3934_42.peg, BD57_RS04005